Peroxisome - Escherichia coli K-12 MG1655
KEGG pathway eco04146
Organism: Escherichia coli K-12 MG1655 (Prokaryotes > Bacteria > Enterobacteria > Escherichia)
Class: Cellular Processes > Transport and catabolism

Peroxisomes are essential organelles that play a key role in redox signalling and lipid homeostasis. They contribute to many crucial metabolic processes such as fatty acid oxidation, biosynthesis of ether lipids and free radical detoxification. The biogenesis of peroxisomes starts with the early peroxins PEX3, PEX16 and PEX19 and proceeds via several steps. The import of membrane proteins into peroxisomes needs PEX19 for recognition, targeting and insertion via docking at PEX3. Matrix proteins in the cytosol are recognized by peroxisomal targeting signals (PTS) and transported to the docking complex at the peroxisomal membrane. Peroxisomes' deficiencies lead to severe and often fatal inherited peroxisomal disorders (PD). PDs are usually classified in two groups. The first group is disorders of peroxisome biogenesis which include Zellweger syndrome, and the second group is single peroxisomal enzyme deficiencies.

Genes
fadD (b1805): long-chain-fatty-acid--CoA ligase [K01897; EC 6.2.1.3]
nudC (b3996): RNA decapping hydrolase [K03426; EC 3.6.1.22]
icd (b1136): isocitrate dehydrogenase [K00031; EC 1.1.1.42]
katE (b1732): catalase HPII [K03781; EC 1.11.1.6]
sodC (b1646): superoxide dismutase (Cu-Zn) [K04565; EC 1.15.1.1]
sodB (b1656): superoxide dismutase (Fe) [K04564; EC 1.15.1.1]
sodA (b3908): superoxide dismutase (Mn) [K04564; EC 1.15.1.1]
